Biosynthesis of secondary metabolites - Rhodococcus opacus PD630 (part 2 of 4)
KEGG pathway roa01110
Organism: Rhodococcus opacus PD630 (Prokaryotes > Bacteria > Actinomycetota > Rhodococcus)
Projected from a reference pathway through KEGG orthologs, so not all of it need apply to this organism.

[C5 isoprenoid biosynthesis, non-mevalonate pathway (module M00096, partly present)]
7. 1-Hydroxy-2-methyl-2-butenyl 4-diphosphate <=> Isopentenyl diphosphate. 1-Hydroxy-2-methyl-2-butenyl 4-diphosphate + 2 Reduced ferredoxin + 2 H+ <=> Isopentenyl diphosphate + 2 Oxidized ferredoxin + H2O (R05884, EC 1.17.7.4). Catalysed by 4-hydroxy-3-methylbut-2-en-1-yl diphosphate reductase: Pd630_LPD02497.
8. Isopentenyl diphosphate <=> Dimethylallyl diphosphate. Reaction R01123. No gene is listed for this step.

[Lysine biosynthesis, DAP aminotransferase pathway, aspartate => lysine (module M00527, partly present)]
1. L-Aspartate <=> 4-Phospho-L-aspartate. Reaction R00480 (Pd630_LPD00737), as in step 1 of module M00018.
2. 4-Phospho-L-aspartate <=> L-Aspartate 4-semialdehyde. Reaction R02291 (Pd630_LPD00738), as in step 2 of module M00018.
3. L-Aspartate 4-semialdehyde <=> (2S,4S)-4-Hydroxy-2,3,4,5-tetrahydrodipicolinate. L-Aspartate 4-semialdehyde + Pyruvate <=> (2S,4S)-4-Hydroxy-2,3,4,5-tetrahydrodipicolinate + H2O (R10147, EC 4.3.3.7). Catalysed by 4-hydroxy-tetrahydrodipicolinate synthase: Pd630_LPD01019, Pd630_LPD01814, Pd630_LPD03366, Pd630_LPD03675, Pd630_LPD04835, Pd630_LPD07045, Pd630_LPD07128.
4. (2S,4S)-4-Hydroxy-2,3,4,5-tetrahydrodipicolinate <=> 2,3,4,5-Tetrahydrodipicolinate. 2,3,4,5-Tetrahydrodipicolinate + NAD+ + H2O <=> (2S,4S)-4-Hydroxy-2,3,4,5-tetrahydrodipicolinate + NADH + H+ (R04198, EC 1.17.1.8). Catalysed by 4-hydroxy-tetrahydrodipicolinate reductase: Pd630_LPD03358. Alternatively: 2,3,4,5-Tetrahydrodipicolinate + NADP+ + H2O <=> (2S,4S)-4-Hydroxy-2,3,4,5-tetrahydrodipicolinate + NADPH + H+ (R04199, EC 1.17.1.8). Catalysed by 4-hydroxy-tetrahydrodipicolinate reductase: Pd630_LPD03358.
5. 2,3,4,5-Tetrahydrodipicolinate <=> LL-2,6-Diaminoheptanedioate. Reaction R07613. No gene is listed for this step.
6. LL-2,6-Diaminoheptanedioate <=> meso-2,6-Diaminoheptanedioate (R02735, EC 5.1.1.7). Catalysed by diaminopimelate epimerase: Pd630_LPD03397.
7. meso-2,6-Diaminoheptanedioate <=> L-Lysine. meso-2,6-Diaminoheptanedioate <=> L-Lysine + CO2 (R00451, EC 4.1.1.20). Catalysed by diaminopimelate decarboxylase: Pd630_LPD05619, Pd630_LPD15030, Pd630_LPD16017.

[Tryptophan biosynthesis, chorismate => tryptophan (module M00023, partly present)]
1. Chorismate <=> Anthranilate. Chorismate + Ammonia <=> Anthranilate + Pyruvate + H2O (R00985, EC 4.1.3.27). Catalysed by anthranilate synthase component I: Pd630_LPD05109. Alternatively: Chorismate + L-Glutamine <=> Anthranilate + Pyruvate + L-Glutamate (R00986, EC 4.1.3.27). Catalysed by anthranilate synthase component I: Pd630_LPD05109.
2. Anthranilate <=> N-(5-Phospho-D-ribosyl)anthranilate. N-(5-Phospho-D-ribosyl)anthranilate + Diphosphate <=> Anthranilate + 5-Phospho-alpha-D-ribose 1-diphosphate (R01073, EC 2.4.2.18). Catalysed by anthranilate phosphoribosyltransferase: Pd630_LPD05224.
3. N-(5-Phospho-D-ribosyl)anthranilate <=> 1-(2-Carboxyphenylamino)-1-deoxy-D-ribulose 5-phosphate (R03509, EC 5.3.1.24). Catalysed by phosphoribosylanthranilate isomerase: Pd630_LPD01662; phosphoribosyl isomerase A: Pd630_LPD05117.
4. 1-(2-Carboxyphenylamino)-1-deoxy-D-ribulose 5-phosphate <=> Indoleglycerol phosphate. 1-(2-Carboxyphenylamino)-1-deoxy-D-ribulose 5-phosphate <=> Indoleglycerol phosphate + CO2 + H2O (R03508, EC 4.1.1.48). Catalysed by indole-3-glycerol phosphate synthase: Pd630_LPD05107.
5. Indoleglycerol phosphate <=> L-Tryptophan. L-Serine + Indoleglycerol phosphate <=> L-Tryptophan + D-Glyceraldehyde 3-phosphate + H2O (R02722, EC 4.2.1.20). Catalysed by tryptophan synthase alpha chain: Pd630_LPD05105; tryptophan synthase beta chain: Pd630_LPD05106; tryptophan synthase beta chain: Pd630_LPD00975.

[Trehalose biosynthesis, D-glucose-1P => trehalose (module M00565, partly present)]
1. D-Glucose 1-phosphate <=> ADP-glucose. ATP + D-Glucose 1-phosphate <=> Diphosphate + ADP-glucose (R00948, EC 2.7.7.27). Catalysed by glucose-1-phosphate adenylyltransferase: Pd630_LPD02612.
2. ADP-glucose <=> Amylose. Reaction R02421. No gene is listed for this step.
3. Amylose <=> Starch (R02110, EC 2.4.1.18). Catalysed by 1,4-alpha-glucan branching enzyme: Pd630_LPD05573; 1,4-alpha-glucan branching enzyme: Pd630_LPD03125.
4. Starch <=> Maltodextrin. Starch + n H2O <=> (n+1) Maltodextrin (R11261, EC 3.2.1.68). Catalysed by isoamylase: Pd630_LPD03115, Pd630_LPD05150.
5. Maltodextrin <=> 1-alpha-D-[(1->4)-alpha-D-Glucosyl](n-1)-alpha-D-glucopyranoside (R01824, EC 5.4.99.15). Catalysed by (1->4)-alpha-D-glucan 1-alpha-D-glucosylmutase: Pd630_LPD05151.
6. 1-alpha-D-[(1->4)-alpha-D-Glucosyl](n-1)-alpha-D-glucopyranoside <=> alpha,alpha-Trehalose. 1-alpha-D-[(1->4)-alpha-D-Glucosyl](n-1)-alpha-D-glucopyranoside + H2O <=> alpha,alpha-Trehalose + Maltodextrin (R11256, EC 3.2.1.141). Catalysed by maltooligosyltrehalose trehalohydrolase: Pd630_LPD05156.

[Phenylalanine biosynthesis, chorismate => phenylpyruvate => phenylalanine (module M00024, partly present)]
1. Chorismate <=> Prephenate (R01715, EC 5.4.99.5). Catalysed by chorismate mutase: Pd630_LPD00021, Pd630_LPD02166, Pd630_LPD04205.
2. Prephenate <=> Phenylpyruvate. Prephenate <=> Phenylpyruvate + H2O + CO2 (R01373, EC 4.2.1.51). Catalysed by prephenate dehydratase: Pd630_LPD00426.
3. Phenylpyruvate <=> L-Phenylalanine. L-Phenylalanine + 2-Oxoglutarate <=> Phenylpyruvate + L-Glutamate (R00694, EC 2.6.1.1, 2.6.1.9). Catalysed by aspartate aminotransferase: Pd630_LPD07547; histidinol-phosphate aminotransferase: Pd630_LPD00526, Pd630_LPD05123, Pd630_LPD05282, Pd630_LPD05357.

[C10-C20 isoprenoid biosynthesis, bacteria (module M00364, partly present)]
1. Dimethylallyl diphosphate + Isopentenyl diphosphate <=> Geranyl diphosphate. Dimethylallyl diphosphate + Isopentenyl diphosphate <=> Diphosphate + Geranyl diphosphate (R01658, EC 2.5.1.1). Catalysed by geranylgeranyl diphosphate synthase, type I: Pd630_LPD05202.
2. Geranyl diphosphate + Isopentenyl diphosphate <=> trans,trans-Farnesyl diphosphate. Geranyl diphosphate + Isopentenyl diphosphate <=> Diphosphate + trans,trans-Farnesyl diphosphate (R02003, EC 2.5.1.10). Catalysed by geranylgeranyl diphosphate synthase, type I: Pd630_LPD05202.
3. trans,trans-Farnesyl diphosphate + Isopentenyl diphosphate <=> Geranylgeranyl diphosphate. trans,trans-Farnesyl diphosphate + Isopentenyl diphosphate <=> Diphosphate + Geranylgeranyl diphosphate (R02061, EC 2.5.1.29). Catalysed by geranylgeranyl diphosphate synthase, type I: Pd630_LPD05202.

[Ergothioneine biosynthesis, bacteria, histidine => ergothioneine (module M01062, partly present)]
1. L-Glutamate + L-Cysteine => gamma-L-Glutamyl-L-cysteine. ATP + L-Glutamate + L-Cysteine <=> ADP + Orthophosphate + gamma-L-Glutamyl-L-cysteine (R00894, EC 6.3.2.2). Catalysed by glutamate---cysteine ligase: Pd630_LPD02315, Pd630_LPD03578.
2. New starting compound: L-Histidine => Hercynine. L-Histidine + 3 S-Adenosyl-L-methionine + H+ <=> Hercynine + 3 S-Adenosyl-L-homocysteine (R01169, EC 2.1.1.44). Catalysed by L-histidine Nalpha-methyltransferase: Pd630_LPD02318.
3. gamma-L-Glutamyl-L-cysteine + Hercynine => gamma-L-Glutamyl-S-(hercyn-2-yl)-L-cysteine S-oxide. Hercynine + gamma-L-Glutamyl-L-cysteine + Oxygen <=> gamma-L-Glutamyl-S-(hercyn-2-yl)-L-cysteine S-oxide + H2O (R11013, EC 1.14.99.50). Catalysed by gamma-glutamyl hercynylcysteine S-oxide synthase: Pd630_LPD02316.
4. gamma-L-Glutamyl-S-(hercyn-2-yl)-L-cysteine S-oxide => S-(Hercyn-2-yl)-L-cysteine S-oxide. gamma-L-Glutamyl-S-(hercyn-2-yl)-L-cysteine S-oxide + H2O <=> S-(Hercyn-2-yl)-L-cysteine S-oxide + L-Glutamate (R11021, EC 3.5.1.118). Catalysed by gamma-glutamyl hercynylcysteine S-oxide hydrolase: Pd630_LPD02317.
5. S-(Hercyn-2-yl)-L-cysteine S-oxide => Ergothioneine. Reaction R11023. No gene is listed for this step.

[Zeaxanthin biosynthesis, lycopene => beta-carotene => zeaxanthin (module M01045, partly present)]
1. Lycopene <=> gamma-Carotene (R05341, EC 5.5.1.19). Catalysed by lycopene beta-cyclase: Pd630_LPD03952.
2. gamma-Carotene <=> beta-Carotene (R03824, EC 5.5.1.19). Catalysed by lycopene beta-cyclase: Pd630_LPD03952.
3. beta-Carotene <=> beta-Cryptoxanthin. Reaction R07558. No gene is listed for this step.
4. beta-Cryptoxanthin <=> Zeaxanthin. Reaction R07559. No gene is listed for this step.

[Further reactions]
- Obtusifoliol <=> 4alpha-Methyl-5alpha-ergosta-8,14,24(28)-trien-3beta-ol. Obtusifoliol + 3 [Reduced NADPH---hemoprotein reductase] + 3 Oxygen <=> 4alpha-Methyl-5alpha-ergosta-8,14,24(28)-trien-3beta-ol + Formate + 3 [Oxidized NADPH---hemoprotein reductase] + 4 H2O (R05731, EC 1.14.14.154). Catalysed by sterol 14alpha-demethylase: Pd630_LPD01177.
- Lanosterol <=> 4,4-Dimethyl-5alpha-cholesta-8,14,24-trien-3beta-ol. Lanosterol + 3 [Reduced NADPH---hemoprotein reductase] + 3 Oxygen <=> 4,4-Dimethyl-5alpha-cholesta-8,14,24-trien-3beta-ol + Formate + 3 [Oxidized NADPH---hemoprotein reductase] + 4 H2O (R05640, EC 1.14.14.154). Catalysed by sterol 14alpha-demethylase: Pd630_LPD01177.
- OPC8-CoA <=> trans-2-Enoyl-OPC8-CoA. OPC8-CoA + FAD <=> trans-2-Enoyl-OPC8-CoA + FADH2 (R07888, EC 1.3.3.6). Catalysed by acyl-CoA oxidase: Pd630_LPD06222.
- 3-Oxo-OPC8-CoA <=> OPC6-CoA. OPC6-CoA + Acetyl-CoA <=> CoA + 3-Oxo-OPC8-CoA (R07891, EC 2.3.1.16). Catalysed by acetyl-CoA acyltransferase: Pd630_LPD01076, Pd630_LPD01184, Pd630_LPD02440, Pd630_LPD07367, Pd630_LPD00340, Pd630_LPD00714, Pd630_LPD00721, Pd630_LPD01580, Pd630_LPD02129, Pd630_LPD03478, Pd630_LPD04769, Pd630_LPD06480, Pd630_LPD06935, Pd630_LPD09186.
- OPC6-CoA <=> trans-2-Enoyl-OPC6-CoA. OPC6-CoA + FAD <=> trans-2-Enoyl-OPC6-CoA + FADH2 (R07892, EC 1.3.3.6). Catalysed by acyl-CoA oxidase: Pd630_LPD06222.
- 3-Oxo-OPC6-CoA <=> OPC4-CoA. OPC4-CoA + Acetyl-CoA <=> CoA + 3-Oxo-OPC6-CoA (R07895, EC 2.3.1.16). Catalysed by acetyl-CoA acyltransferase: Pd630_LPD01076, Pd630_LPD01184, Pd630_LPD02440, Pd630_LPD07367, Pd630_LPD00340, Pd630_LPD00714, Pd630_LPD00721, Pd630_LPD01580, Pd630_LPD02129, Pd630_LPD03478, Pd630_LPD04769, Pd630_LPD06480, Pd630_LPD06935, Pd630_LPD09186.
- OPC4-CoA <=> trans-2-Enoyl-OPC4-CoA. OPC4-CoA + FAD <=> trans-2-Enoyl-OPC4-CoA + FADH2 (R07896, EC 1.3.3.6). Catalysed by acyl-CoA oxidase: Pd630_LPD06222.
- 3-Oxo-OPC4-CoA <=> (+)-7-Isojasmonic acid CoA. (+)-7-Isojasmonic acid CoA + Acetyl-CoA <=> CoA + 3-Oxo-OPC4-CoA (R07899, EC 2.3.1.16). Catalysed by acetyl-CoA acyltransferase: Pd630_LPD01076, Pd630_LPD01184, Pd630_LPD02440, Pd630_LPD07367, Pd630_LPD00340, Pd630_LPD00714, Pd630_LPD00721, Pd630_LPD01580, Pd630_LPD02129, Pd630_LPD03478, Pd630_LPD04769, Pd630_LPD06480, Pd630_LPD06935, Pd630_LPD09186.
- Acetyl-CoA <=> Acetoacetyl-CoA. 2 Acetyl-CoA <=> CoA + Acetoacetyl-CoA (R00238, EC 2.3.1.16, 2.3.1.9). Catalysed by acetyl-CoA C-acetyltransferase: Pd630_LPD00243, Pd630_LPD00605, Pd630_LPD00692, Pd630_LPD01076, Pd630_LPD01184, Pd630_LPD01189, Pd630_LPD01724, Pd630_LPD01777, Pd630_LPD01906, Pd630_LPD02292, Pd630_LPD02440, Pd630_LPD02467, Pd630_LPD02755, Pd630_LPD03584, Pd630_LPD04346, Pd630_LPD04501, Pd630_LPD04796, Pd630_LPD05455, Pd630_LPD05582, Pd630_LPD05762, Pd630_LPD06041, Pd630_LPD06744, Pd630_LPD07266, Pd630_LPD07268, Pd630_LPD07367, Pd630_LPD07706, Pd630_LPD07839, Pd630_LPD13043, Pd630_LPD16138; acetyl-CoA acyltransferase: Pd630_LPD01076, Pd630_LPD01184, Pd630_LPD02440, Pd630_LPD07367, Pd630_LPD00340, Pd630_LPD00714, Pd630_LPD00721, Pd630_LPD01580, Pd630_LPD02129, Pd630_LPD03478, Pd630_LPD04769, Pd630_LPD06480, Pd630_LPD06935, Pd630_LPD09186.
- Acetoacetyl-CoA + Acetyl-CoA <=> (S)-3-Hydroxy-3-methylglutaryl-CoA. (S)-3-Hydroxy-3-methylglutaryl-CoA + CoA <=> Acetyl-CoA + H2O + Acetoacetyl-CoA (R01978, EC 2.3.3.10). Catalysed by hydroxymethylglutaryl-CoA synthase: Pd630_LPD00691, Pd630_LPD01907, Pd630_LPD16139.
- (S)-3-Hydroxy-3-methylglutaryl-CoA <=> (R)-Mevalonate. (R)-Mevalonate + CoA + 2 NAD+ <=> (S)-3-Hydroxy-3-methylglutaryl-CoA + 2 NADH + 2 H+ (R02081, EC 1.1.1.88). Catalysed by hydroxymethylglutaryl-CoA reductase: Pd630_LPD01767.
- 2-Phosphoglycolate <=> Glycolate. 2-Phosphoglycolate + H2O <=> Glycolate + Orthophosphate (R01334, EC 3.1.3.18). Catalysed by phosphoglycolate phosphatase: Pd630_LPD01862, Pd630_LPD05283.
- Glycolate + Oxygen <=> Glyoxylate + Hydrogen peroxide (R00475, EC 1.1.3.15). Catalysed by glycolate dehydrogenase FAD-linked subunit: Pd630_LPD04350, Pd630_LPD04559, Pd630_LPD05729, Pd630_LPD07702.
- Hydrogen peroxide <=> Oxygen. 2 Hydrogen peroxide <=> Oxygen + 2 H2O (R00009, EC 1.11.1.6). Catalysed by catalase: Pd630_LPD00753, Pd630_LPD02461, Pd630_LPD02570, Pd630_LPD04548, Pd630_LPD04819, Pd630_LPD07752.
- Glyoxylate + L-Glutamate <=> 2-Oxoglutarate + Glycine. Glycine + 2-Oxoglutarate <=> Glyoxylate + L-Glutamate (R00372, EC 2.6.1.-). Catalysed by 2-aminoadipate transaminase: Pd630_LPD02919.
- Glycine <=> L-Serine. 5,10-Methylenetetrahydrofolate + Glycine + H2O <=> Tetrahydrofolate + L-Serine (R00945, EC 2.1.2.1). Catalysed by glycine hydroxymethyltransferase: Pd630_LPD02486, Pd630_LPD05981, Pd630_LPD07166.
- Hydroxypyruvate <=> D-Glycerate. D-Glycerate + NAD+ <=> Hydroxypyruvate + NADH + H+ (R01388, EC 1.1.1.26). Catalysed by glyoxylate reductase: Pd630_LPD01435.
- Glycine <=> Ammonia. Glycine + Tetrahydrofolate + NAD+ <=> 5,10-Methylenetetrahydrofolate + Ammonia + CO2 + NADH + H+ (R01221, EC 1.4.1.27). Catalysed by glycine cleavage system P protein (glycine dehydrogenase): Pd630_LPD04987, Pd630_LPD07163; dihydrolipoyl dehydrogenase: Pd630_LPD01804, Pd630_LPD06320, Pd630_LPD07161, Pd630_LPD07578, Pd630_LPD07696, Pd630_LPD16176; glycine cleavage system T protein (aminomethyltransferase): Pd630_LPD05245, Pd630_LPD07164; glycine cleavage system H protein: Pd630_LPD04992, Pd630_LPD05988, Pd630_LPD07165.
- 2-Polyprenyl-6-hydroxyphenol <=> 2-Polyprenyl-6-methoxyphenol. 2-Polyprenyl-6-hydroxyphenol + S-Adenosyl-L-methionine <=> 2-Polyprenyl-6-methoxyphenol + S-Adenosyl-L-homocysteine (R08769, EC 2.1.1.222). Catalysed by 2-polyprenyl-6-hydroxyphenyl methylase / 3-demethylubiquinone-9 3-methyltransferase: Pd630_LPD01616.
- 2-Methoxy-6-all-trans-polyprenyl-1,4-benzoquinol <=> 5-Methoxy-2-methyl-3-(all-trans-polyprenyl)benzene-1,4-diol. S-Adenosyl-L-methionine + 2-Methoxy-6-all-trans-polyprenyl-1,4-benzoquinol <=> S-Adenosyl-L-homocysteine + 5-Methoxy-2-methyl-3-(all-trans-polyprenyl)benzene-1,4-diol (R09737, EC 2.1.1.201). Catalysed by demethylmenaquinone methyltransferase / 2-methoxy-6-polyprenyl-1,4-benzoquinol methylase: Pd630_LPD06166.
- 3-Demethylubiquinol <=> Ubiquinol. S-Adenosyl-L-methionine + 3-Demethylubiquinol <=> S-Adenosyl-L-homocysteine + Ubiquinol (R12657, EC 2.1.1.64). Catalysed by 2-polyprenyl-6-hydroxyphenyl methylase / 3-demethylubiquinone-9 3-methyltransferase: Pd630_LPD01616.
- D-Fructose 6-phosphate <=> D-Mannose 6-phosphate. D-Mannose 6-phosphate <=> D-Fructose 6-phosphate (R00772, EC 5.3.1.8). Catalysed by mannose-6-phosphate isomerase: Pd630_LPD02982.
- D-Mannose 6-phosphate <=> D-Mannose 1-phosphate (R01818, EC 5.4.2.8). Catalysed by phosphomannomutase: Pd630_LPD02912, Pd630_LPD02980.
- D-Mannose 1-phosphate <=> GDP-mannose. GTP + D-Mannose 1-phosphate <=> Diphosphate + GDP-mannose (R00885, EC 2.7.7.13). Catalysed by mannose-1-phosphate guanylyltransferase: Pd630_LPD02972.
- L-Galactose <=> L-Galactono-1,4-lactone. L-Galactose + NAD+ <=> L-Galactono-1,4-lactone + NADH + H+ (R07675, EC 1.1.1.122). Catalysed by D-threo-aldose 1-dehydrogenase: Pd630_LPD06604.
- Anthranilate <=> Anthraniloyl-CoA. ATP + Anthranilate + CoA <=> AMP + Diphosphate + Anthraniloyl-CoA (R00982, EC 6.2.1.32). Catalysed by 2-aminobenzoate-CoA ligase: Pd630_LPD04668.
- Anthraniloyl-CoA <=> 2-Methylquinolin-4-ol. Anthraniloyl-CoA + 2 Malonyl-CoA <=> 2-Methylquinolin-4-ol + 3 CO2 + 3 CoA (R12049, EC 2.3.1.-). Catalysed by acyl carrier protein: Pd630_LPD05301.
- Indoleglycerol phosphate <=> Indole. Indoleglycerol phosphate <=> Indole + D-Glyceraldehyde 3-phosphate (R02340, EC 4.2.1.20). Catalysed by tryptophan synthase alpha chain: Pd630_LPD05105; tryptophan synthase beta chain: Pd630_LPD05106; tryptophan synthase beta chain: Pd630_LPD00975.
- L-Methionine <=> S-Adenosyl-L-methionine. Orthophosphate + Diphosphate + S-Adenosyl-L-methionine <=> ATP + L-Methionine + H2O (R00177, EC 2.5.1.6). Catalysed by S-adenosylmethionine synthetase: Pd630_LPD03902.
- L-4-Hydroxyphenylglycine + L-Arginine + L-Serine <=> Nocardicin G. 5 ATP + 3 L-4-Hydroxyphenylglycine + L-Arginine + L-Serine + H2O <=> 5 AMP + 5 Diphosphate + Nocardicin G + L-4-Hydroxyphenylglycyl-L-arginine (R10880). Catalysed by MbtH protein: Pd630_LPD01223.
- L-Lysine <=> N6-Hydroxy-L-lysine. L-Lysine + Oxygen + NADPH + H+ <=> N6-Hydroxy-L-lysine + NADP+ + H2O (R00448, EC 1.14.13.59). Catalysed by lysine N6-hydroxylase: Pd630_LPD03701.
- delta-Carotene <=> alpha-Carotene (R06962, EC 5.5.1.19). Catalysed by lycopene beta-cyclase: Pd630_LPD03952.
- Fe-coproporphyrin III <=> Heme. Fe-coproporphyrin III + 2 Hydrogen peroxide <=> Heme + 2 CO2 + 4 H2O (R11522, EC 1.3.98.5). Catalysed by hydrogen peroxide-dependent heme synthase: Pd630_LPD03485.
- L-Arogenate <=> L-Phenylalanine. L-Arogenate <=> L-Phenylalanine + H2O + CO2 (R00691, EC 4.2.1.51). Catalysed by prephenate dehydratase: Pd630_LPD00426.
- O-Acetyl-L-serine + Hydrogen sulfide <=> L-Cysteine. O-Acetyl-L-serine + Hydrogen sulfide <=> L-Cysteine + Acetate (R00897, EC 2.5.1.47). Catalysed by cysteine synthase: Pd630_LPD06202.
- 3-Dehydroshikimate <=> 3,4-Dihydroxybenzoate. 3-Dehydroshikimate <=> 3,4-Dihydroxybenzoate + H2O (R01627, EC 4.2.1.118). Catalysed by 3-dehydroshikimate dehydratase: Pd630_LPD05485.
- trans,trans-Farnesyl diphosphate <=> di-trans,poly-cis-Undecaprenyl diphosphate. trans,trans-Farnesyl diphosphate + 8 Isopentenyl diphosphate <=> di-trans,poly-cis-Undecaprenyl diphosphate + 8 Diphosphate (R06447, EC 2.5.1.31). Catalysed by undecaprenyl diphosphate synthase: Pd630_LPD05325.
- Lanosterol <=> 4,4-Dimethyl-5alpha-cholesta-8,14,24-trien-3beta-ol. Lanosterol + 6 Reduced ferredoxin + 6 H+ + 3 Oxygen <=> 4,4-Dimethyl-5alpha-cholesta-8,14,24-trien-3beta-ol + Formate + 6 Oxidized ferredoxin + 4 H2O (R12323, EC 1.14.15.36). Catalysed by sterol 14alpha-demethylase: Pd630_LPD01177.
- Acyl-carrier protein + Malonyl-CoA <=> Malonyl-[acyl-carrier protein]. Malonyl-CoA + Acyl-carrier protein <=> CoA + Malonyl-[acyl-carrier protein] (R01626, EC 2.3.1.39). Catalysed by [acyl-carrier-protein] S-malonyltransferase: Pd630_LPD05300.
- Links Long-chain acyl-[acyl-carrier protein] + Malonyl-[acyl-carrier protein] and Acyl-carrier protein + Long-chain 3-oxoacyl-[acyl-carrier protein]. Long-chain acyl-[acyl-carrier protein] + Malonyl-[acyl-carrier protein] <=> Long-chain 3-oxoacyl-[acyl-carrier protein] + CO2 + Acyl-carrier protein (R13258, EC 2.3.1.293). Catalysed by meromycolic acid 3-oxoacyl-[acyl-carrier protein] synthase I: Pd630_LPD05302, Pd630_LPD05661.
- Links Very-long-chain acyl-[acyl-carrier protein] + Malonyl-[acyl-carrier protein] and Acyl-carrier protein + Very-long-chain 3-oxoacyl-[acyl-carrier protein]. Very-long-chain acyl-[acyl-carrier protein] + Malonyl-[acyl-carrier protein] <=> Very-long-chain 3-oxoacyl-[acyl-carrier protein] + CO2 + Acyl-carrier protein (R13262, EC 2.3.1.293). Catalysed by meromycolic acid 3-oxoacyl-[acyl-carrier protein] synthase I: Pd630_LPD05302, Pd630_LPD05661.
- Ultra-long-chain mono-unsaturated acyl-[acyl-carrier protein] + Malonyl-[acyl-carrier protein] <=> Ultra-long-chain mono-unsaturated 3-oxo-fatty acyl-[acyl-carrier protein]. Ultra-long-chain mono-unsaturated acyl-[acyl-carrier protein] + Malonyl-[acyl-carrier protein] <=> Ultra-long-chain mono-unsaturated 3-oxo-fatty acyl-[acyl-carrier protein] + CO2 + Acyl-carrier protein (R13266, EC 2.3.1.293). Catalysed by meromycolic acid 3-oxoacyl-[acyl-carrier protein] synthase I: Pd630_LPD05302, Pd630_LPD05661.
- Ultra-long-chain mono-unsaturated 3-oxo-fatty acyl-[acyl-carrier protein] <=> Ultra-long-chain mono-unsaturated (3R)-3-hydroxyacyl-[acyl-carrier protein]. Ultra-long-chain mono-unsaturated (3R)-3-hydroxyacyl-[acyl-carrier protein] + NADP+ <=> Ultra-long-chain mono-unsaturated 3-oxo-fatty acyl-[acyl-carrier protein] + NADPH + H+ (R13267, EC 1.1.1.-). Catalysed by meromycolic acid 3-oxoacyl-[acyl-carrier protein] reductase: Pd630_LPD03963, Pd630_LPD11070.
- Ultra-long-chain mono-unsaturated (3R)-3-hydroxyacyl-[acyl-carrier protein] <=> Ultra-long-chain mono-unsaturated trans-2-enoyl-[acyl-carrier protein]. Ultra-long-chain mono-unsaturated (3R)-3-hydroxyacyl-[acyl-carrier protein] <=> Ultra-long-chain mono-unsaturated trans-2-enoyl-[acyl-carrier protein] + H2O (R13268, EC 4.2.1.-). Catalysed by meromycolic acid (3R)-3-hydroxyacyl-[acyl-carrier protein] dehydratase HadA: Pd630_LPD06155; meromycolic acid (3R)-3-hydroxyacyl-[acyl-carrier protein] dehydratase HadB: Pd630_LPD06154.
- Ultra-long-chain mono-unsaturated trans-2-enoyl-[acyl-carrier protein] <=> Ultra-long-chain mono-unsaturated acyl-[acyl-carrier protein]. Ultra-long-chain mono-unsaturated acyl-[acyl-carrier protein] + NAD+ <=> Ultra-long-chain mono-unsaturated trans-2-enoyl-[acyl-carrier protein] + NADH + H+ (R13269, EC 1.3.1.118). Catalysed by meromycolic acid enoyl-[acyl-carrier protein] reductase: Pd630_LPD03964.
- Ultra-long-chain di-unsaturated 3-oxo-fatty acyl-[acyl-carrier protein] <=> Ultra-long-chain di-unsaturated (3R)-3-hydroxyacyl-[acyl-carrier protein]. Ultra-long-chain di-unsaturated (3R)-3-hydroxyacyl-[acyl-carrier protein] + NADP+ <=> Ultra-long-chain di-unsaturated 3-oxo-fatty acyl-[acyl-carrier protein] + NADPH + H+ (R13271, EC 1.1.1.-). Catalysed by meromycolic acid 3-oxoacyl-[acyl-carrier protein] reductase: Pd630_LPD03963, Pd630_LPD11070.
- Ultra-long-chain di-unsaturated (3R)-3-hydroxyacyl-[acyl-carrier protein] <=> Ultra-long-chain di-unsaturated trans-2-enoyl-[acyl-carrier protein]. Ultra-long-chain di-unsaturated (3R)-3-hydroxyacyl-[acyl-carrier protein] <=> Ultra-long-chain di-unsaturated trans-2-enoyl-[acyl-carrier protein] + H2O (R13272, EC 4.2.1.-). Catalysed by meromycolic acid (3R)-3-hydroxyacyl-[acyl-carrier protein] dehydratase HadB: Pd630_LPD06154.
- Ultra-long-chain di-unsaturated trans-2-enoyl-[acyl-carrier protein] <=> Ultra-long-chain di-unsaturated acyl-[acyl-carrier protein]. Ultra-long-chain di-unsaturated acyl-[acyl-carrier protein] + NAD+ <=> Ultra-long-chain di-unsaturated trans-2-enoyl-[acyl-carrier protein] + NADH + H+ (R13273, EC 1.3.1.118). Catalysed by meromycolic acid enoyl-[acyl-carrier protein] reductase: Pd630_LPD03964.
- Acetyl-CoA <=> Malonyl-CoA. ATP + Acetyl-CoA + HCO3- <=> ADP + Orthophosphate + Malonyl-CoA (R00742, EC 6.4.1.2). Catalysed by acetyl-CoA carboxylase biotin carboxyl carrier protein: Pd630_LPD03007; acetyl-CoA/propionyl-CoA/long-chain acyl-CoA carboxylase, biotin carboxylase, biotin carboxyl carrier protein: Pd630_LPD00081, Pd630_LPD02942, Pd630_LPD07106, Pd630_LPD17024; acetyl-CoA/propionyl-CoA carboxylase carboxyl transferase subunit: Pd630_LPD05303.
- Acetaldehyde <=> Acetate. Acetaldehyde + NAD+ + H2O <=> Acetate + NADH + H+ (R00710, EC 1.2.1.3). Catalysed by aldehyde dehydrogenase (NAD+): Pd630_LPD00681, Pd630_LPD01165, Pd630_LPD01705, Pd630_LPD03660, Pd630_LPD04390, Pd630_LPD04419, Pd630_LPD04468, Pd630_LPD04850, Pd630_LPD05931, Pd630_LPD06954, Pd630_LPD06992, Pd630_LPD07237, Pd630_LPD07261, Pd630_LPD07286, Pd630_LPD07385, Pd630_LPD07408, Pd630_LPD07413, Pd630_LPD07429, Pd630_LPD17033.
- Acetate <=> Acetyl-CoA. ATP + Acetate + CoA <=> AMP + Diphosphate + Acetyl-CoA (R00235, EC 6.2.1.1). Catalysed by acetyl-CoA synthetase: Pd630_LPD00778, Pd630_LPD03255, Pd630_LPD05758, Pd630_LPD06940, Pd630_LPD07439.
- Propanoyl-CoA + Acetyl-CoA <=> 2-Methylacetoacetyl-CoA. Propanoyl-CoA + Acetyl-CoA <=> CoA + 2-Methylacetoacetyl-CoA (R00927, EC 2.3.1.16). Catalysed by acetyl-CoA acyltransferase: Pd630_LPD01076, Pd630_LPD01184, Pd630_LPD02440, Pd630_LPD07367, Pd630_LPD00340, Pd630_LPD00714, Pd630_LPD00721, Pd630_LPD01580, Pd630_LPD02129, Pd630_LPD03478, Pd630_LPD04769, Pd630_LPD06480, Pd630_LPD06935, Pd630_LPD09186.
- cis-beta-D-Glucosyl-2-hydroxycinnamate <=> cis-2-Hydroxycinnamate. cis-beta-D-Glucosyl-2-hydroxycinnamate + H2O <=> cis-2-Hydroxycinnamate + D-Glucose (R04998, EC 3.2.1.21). Catalysed by beta-glucosidase: Pd630_LPD07216; beta-glucosidase: Pd630_LPD05127.
- Acetaldehyde <=> Acetate. Acetaldehyde + NADP+ + H2O <=> Acetate + NADPH + H+ (R00711, EC 1.2.1.5, 1.2.1.-). Catalysed by aldehyde dehydrogenase (NAD(P)+): Pd630_LPD05887; aldehyde dehydrogenase: Pd630_LPD02722.
- Malonyl-CoA <=> Dodecanoyl-[acyl-carrier protein]. Malonyl-CoA + Acetyl-CoA <=> Dodecanoyl-[acyl-carrier protein] (R11671). Catalysed by 3-oxoacyl-[acyl-carrier protein] reductase: Pd630_LPD00717, Pd630_LPD00719, Pd630_LPD00921, Pd630_LPD01074, Pd630_LPD01092, Pd630_LPD01281, Pd630_LPD01409, Pd630_LPD01723, Pd630_LPD04794, Pd630_LPD05631, Pd630_LPD05760, Pd630_LPD06528, Pd630_LPD06534, Pd630_LPD06867, Pd630_LPD06936, Pd630_LPD07007, Pd630_LPD07272, Pd630_LPD07653, Pd630_LPD12041, Pd630_LPD12057, Pd630_LPD13041, Pd630_LPD16122, Pd630_LPD16148; [acyl-carrier-protein] S-malonyltransferase: Pd630_LPD05300.
- L-Aspartate <=> Oxaloacetate. L-Aspartate + 2-Oxoglutarate <=> Oxaloacetate + L-Glutamate (R00355, EC 2.6.1.1). Catalysed by aspartate aminotransferase: Pd630_LPD07547.
- Pyruvate <=> Phosphoenolpyruvate. ATP + Pyruvate + H2O <=> AMP + Phosphoenolpyruvate + Orthophosphate (R00199, EC 2.7.9.2). Catalysed by pyruvate, water dikinase: Pd630_LPD02425.
- Pyruvate <=> Phosphoenolpyruvate. ATP + Pyruvate <=> ADP + Phosphoenolpyruvate (R00200, EC 2.7.1.40). Catalysed by pyruvate kinase: Pd630_LPD01312, Pd630_LPD01918, Pd630_LPD03630, Pd630_LPD05099, Pd630_LPD06793.
- Pyruvate <=> Acetyl-CoA. Pyruvate + CoA + NAD+ <=> Acetyl-CoA + CO2 + NADH + H+ (R00209, EC 1.2.1.104). Catalysed by pyruvate dehydrogenase E1 component: Pd630_LPD05298, Pd630_LPD06794, Pd630_LPD07564; dihydrolipoyl dehydrogenase: Pd630_LPD01804, Pd630_LPD06320, Pd630_LPD07161, Pd630_LPD07578, Pd630_LPD07696, Pd630_LPD16176; pyruvate dehydrogenase E2 component (dihydrolipoyllysine-residue acetyltransferase): Pd630_LPD01805, Pd630_LPD05248.
- Pyruvate <=> Acetyl-CoA. 2 Reduced ferredoxin + Acetyl-CoA + CO2 + 2 H+ <=> 2 Oxidized ferredoxin + Pyruvate + CoA (R01196, EC 1.2.7.11). Catalysed by 2-oxoglutarate/2-oxoacid ferredoxin oxidoreductase subunit alpha: Pd630_LPD06586; 2-oxoglutarate/2-oxoacid ferredoxin oxidoreductase subunit beta: Pd630_LPD06585.
- Oxaloacetate <=> Phosphoenolpyruvate. GTP + Oxaloacetate <=> GDP + Phosphoenolpyruvate + CO2 (R00431, EC 4.1.1.32). Catalysed by phosphoenolpyruvate carboxykinase (GTP): Pd630_LPD01702.
- Oxaloacetate <=> Phosphoenolpyruvate. ITP + Oxaloacetate <=> IDP + Phosphoenolpyruvate + CO2 (R00726, EC 4.1.1.32). Catalysed by phosphoenolpyruvate carboxykinase (GTP): Pd630_LPD01702.
- Sinapyl alcohol <=> Syringyl lignin (R03919, EC 1.11.1.21). Catalysed by catalase-peroxidase: Pd630_LPD01797.
